# Glutathione metabolism - Salmonella enterica subsp. enterica serovar Typhi CT18
KEGG pathway sty00480
Organism: Salmonella enterica subsp. enterica serovar Typhi CT18 (Prokaryotes > Bacteria > Enterobacteria > Salmonella)
Projected from a reference pathway through KEGG orthologs, so not all of it need apply to this organism.
Class: Metabolism > Metabolism of other amino acids

[Glutathione biosynthesis, glutamate => glutathione (module M00118, complete in this genome)]
1) L-Glutamate => gamma-L-Glutamyl-L-cysteine. ATP + L-Glutamate + L-Cysteine <=> ADP + Orthophosphate + gamma-L-Glutamyl-L-cysteine (R00894, EC 6.3.2.2). Catalysed by glutamate---cysteine ligase: gshA (STY2944); glutamate---cysteine ligase / carboxylate-amine ligase: STY0626.
2) gamma-L-Glutamyl-L-cysteine => Glutathione. ATP + gamma-L-Glutamyl-L-cysteine + Glycine <=> ADP + Orthophosphate + Glutathione (R00497, EC 6.3.2.3). Catalysed by glutathione synthase: gshB (STY3248).

[Further reactions]
  5-Oxoproline => L-Glutamate. ATP + 5-Oxoproline + 2 H2O <=> ADP + Orthophosphate + L-Glutamate (R00251, EC 3.5.2.9). Catalysed by 5-oxoprolinase (ATP-hydrolysing) subunit A: STY0754; 5-oxoprolinase (ATP-hydrolysing) subunit B: STY0752; 5-oxoprolinase (ATP-hydrolysing) subunit C: STY0753.
  NADPH + Glutathione disulfide => NADP+ + Glutathione. 2 Glutathione + NADP+ <=> Glutathione disulfide + NADPH + H+ (R00115, EC 1.8.1.7). Catalysed by glutathione reductase (NADPH): gor (STY4205).
  Glutathione => Glutathione disulfide. Hydrogen peroxide + 2 Glutathione <=> Glutathione disulfide + 2 H2O (R00274, EC 1.11.1.9). Catalysed by glutathione peroxidase: btuE (STY1769).
  Glutathione => Cys-Gly + L-Glutamate. Glutathione + H2O <=> Cys-Gly + L-Glutamate (R00494, EC 3.4.19.13). Catalysed by gamma-glutamyltranspeptidase / glutathione hydrolase: ggt (STY4260).
  Cys-Gly => Glycine + L-Cysteine. Cys-Gly + H2O <=> L-Cysteine + Glycine (R00899, EC 3.4.11.1, 3.4.11.2, 3.4.11.23, 3.4.13.-). Catalysed by leucyl aminopeptidase: STY4816; aminopeptidase N: pepN (STY1078); dipeptidase D: pepD (STY0361); PepB aminopeptidase: pepB (STY2782).
  Glutathione + L-Amino acid => (5-L-Glutamyl)-L-amino acid + Cys-Gly. Glutathione + L-Amino acid <=> Cys-Gly + (5-L-Glutamyl)-L-amino acid (R01262, EC 2.3.2.2). Catalysed by gamma-glutamyltranspeptidase / glutathione hydrolase: ggt.
  Spermidine + Glutathione => Glutathionylspermidine. ATP + Glutathione + Spermidine <=> ADP + Orthophosphate + Glutathionylspermidine (R01917, EC 6.3.1.8). Catalysed by glutathionylspermidine amidase/synthetase: gsp (STY3310).
  Glutathionylspermidine => Spermidine + Glutathione. Glutathionylspermidine + H2O <=> Glutathione + Spermidine (R01918, EC 3.5.1.78). Catalysed by glutathionylspermidine amidase/synthetase: gsp.
  RX + Glutathione => R-S-Glutathione. RX + Glutathione <=> Halide + R-S-Glutathione (R03522, EC 2.5.1.18). Catalysed by glutathione S-transferase: gst (STY1671), STY4465, yliJ (STY0895), STY2578.
  R-S-Glutathione => R-S-Cysteinylglycine + L-Glutamate. R-S-Glutathione + H2O <=> R-S-Cysteinylglycine + L-Glutamate (R03916, EC 2.3.2.2). Catalysed by gamma-glutamyltranspeptidase / glutathione hydrolase: ggt.
  R-S-Cysteinylglycine => S-Substituted L-cysteine + Glycine. R-S-Cysteinylglycine + H2O <=> S-Substituted L-cysteine + Glycine (R04951, EC 3.4.11.1, 3.4.11.2, 3.4.11.23, 3.4.13.-). Catalysed by leucyl aminopeptidase: STY4816; aminopeptidase N: pepN; dipeptidase D: pepD; PepB aminopeptidase: pepB.
  NADP+ => NADPH. Isocitrate + NADP+ <=> 2-Oxoglutarate + CO2 + NADPH + H+ (R00267, EC 1.1.1.42). Catalysed by isocitrate dehydrogenase: icdA (STY1278).
  NADP+ => NADPH. 6-Phospho-D-gluconate + NADP+ <=> D-Ribulose 5-phosphate + CO2 + NADPH + H+ (R01528, EC 1.1.1.44). Catalysed by 6-phosphogluconate dehydrogenase: gnd (STY2290).
  NADP+ => NADPH. beta-D-Glucose 6-phosphate + NADP+ <=> D-Glucono-1,5-lactone 6-phosphate + NADPH + H+ (R02736, EC 1.1.1.363, 1.1.1.49). Catalysed by glucose-6-phosphate 1-dehydrogenase: zwf (STY2094).
  Putrescine => Spermidine. S-Adenosylmethioninamine + Putrescine <=> 5'-Methylthioadenosine + Spermidine (R01920, EC 2.5.1.16). Catalysed by spermidine synthase: speE (STY0188).
  Cadaverine => Aminopropylcadaverine. S-Adenosylmethioninamine + Cadaverine <=> 5'-Methylthioadenosine + Aminopropylcadaverine (R08359, EC 2.5.1.16). Catalysed by spermidine synthase: speE.

[Modules complete in this genome]
  Glutathione biosynthesis, glutamate => glutathione (M00118)
